One subsystem of Path2Models BMID000000142371, a genome-scale metabolic model of Pseudomonas stutzeri DSM 10701: 5 reactions and 2 genes.
The model assigns no subsystems; reactions are grouped by the KEGG pathway of their KEGG reaction, so a group may be only a fragment of its pathway. Arrows are two-way because the pipeline did not curate directions.

- 2 H(+) + 2-chloro-cis,cis-muconate(2-) ⇌ 3-chlorocatechol + dioxygen in the intracellular. catechol:oxygen 1,2-oxidoreductase (EC 1.13.11.1), encoded by PSJM300_08900.
- H(+) + 2,3,5-trichloro-cis,cis-muconate(2-) ⇌ dioxygen + 3,4,6-trichlorocatechol in the intracellular. catechol:oxygen 1,2-oxidoreductase (EC 1.13.11.1), encoded by PSJM300_08900.
- 2 H(+) + 3-chloro-cis,cis-muconate(2-) ⇌ 4-chlorocatechol + dioxygen in the intracellular. R04258 (EC 1.13.11.1), encoded by PSJM300_08900.
- H(+) + tetrachloro-cis,cis-muconate(2-) ⇌ dioxygen + tetrachlorocatechol in the intracellular. tetrachlorocatechol:oxygen 1,2-oxidoreductase (EC 1.13.11.1), encoded by PSJM300_08900.
- H(+) + 3-chloro-cis,cis-muconate(2-) ⇌ CO(2) + Cl(-) + protoanemonin in the intracellular. R05390 (EC 5.5.1.1), encoded by PSJM300_08890.

Genes: PSJM300_08900, PSJM300_08890

Subsystem: Chlorocyclohexane and chlorobenzene degradation